One subsystem of AGORA2 Streptococcus dysgalactiae subsp equisimilis GGS 124, a genome-scale metabolic model of Streptococcus dysgalactiae subsp equisimilis GGS 124, version 2.01: 476 reactions and 122 genes.

1. Demand for ATP, Cytosolic
   ATP + Water -> ADP + proton + hydrogenphosphate  (cytosol)

2. DNA replication
   -> DNA replication  (cytosol)
   Genes: unknown gene and SDEG_RS02850 and (SDEG_RS04525 or WP_012766889.1) and SDEG_RS05770 and (WP_012766956.1 or SDEG_RS04965) and SDEG_RS07235 and (WP_012766792.1 or SDEG_RS03705) and (WP_012766763.1 or SDEG_RS03470) and SDEG_RS00005 and SDEG_RS07100 and SDEG_RS03545 and unknown gene and SDEG_RS02225 and SDEG_RS08280 and SDEG_RS05395 and SDEG_RS05335 and SDEG_RS02065 and SDEG_RS05760 and (SDEG_RS08065 or WP_012767400.1 or SDEG_RS08070 or WP_012767401.1 or SDEG_RS09160 or I6H74_RS00850 [WP_012766456.1]) and SDEG_RS02070 and SDEG_RS00010 and SDEG_RS01970 and SDEG_RS06745

3. Protein biosynthesis
   -> Protein biosynthesis  (cytosol)
   Genes: SDEG_RS07010 and SDEG_RS07650 and SDEG_RS08505 and SDEG_RS03645 and SDEG_RS00475 and SDEG_RS00395 and SDEG_RS10190 and SDEG_RS01350 and SDEG_RS10195 and SDEG_RS00430 and SDEG_RS03695 and SDEG_RS00375 and SDEG_RS00630 and SDEG_RS00355 and SDEG_RS10165 and SDEG_RS09440 and SDEG_RS09435 and SDEG_RS00360 and (SDEG_RS09340 or SDEG_RS00410) and SDEG_RS03980 and SDEG_RS00465 and SDEG_RS00365 and SDEG_RS08935 and SDEG_RS00440 and SDEG_RS02460 and SDEG_RS01345 and SDEG_RS08800 and SDEG_RS00400 and SDEG_RS09155 and SDEG_RS04235 and SDEG_RS05185 and SDEG_RS00385 and SDEG_RS07355 and SDEG_RS00405 and SDEG_RS10420 and SDEG_RS03640 and SDEG_RS00460 and SDEG_RS09580 and SDEG_RS00420 and SDEG_RS00345 and SDEG_RS00435 and SDEG_RS02735 and SDEG_RS10525 and SDEG_RS10200 and SDEG_RS08510 and unknown gene and SDEG_RS02330 and SDEG_RS00380 and SDEG_RS01245 and SDEG_RS01290 and SDEG_RS01650 and SDEG_RS00340 and SDEG_RS03320 and (SDEG_RS08275 or WP_012767424.1) and SDEG_RS10400 and SDEG_RS09545 and SDEG_RS10025 and SDEG_RS00370 and SDEG_RS03905 and SDEG_RS08940 and SDEG_RS00415 and SDEG_RS00425 and SDEG_RS03450 and SDEG_RS09810 and SDEG_RS03830 and SDEG_RS08930 and SDEG_RS00350 and unknown gene and (SDEG_RS00065 or WP_012766404.1) and SDEG_RS03400 and SDEG_RS03825 and SDEG_RS04240 and SDEG_RS03035 and SDEG_RS00390 and SDEG_RS03895 and SDEG_RS10205 and SDEG_RS09165

4. RNA transcription
   -> RNA transcription  (cytosol)
   Genes: unknown genes and SDEG_RS02835 and SDEG_RS04000 and (rnc [WP_003057240.1] or SDEG_RS02845) and SDEG_RS02830 and SDEG_RS04060 and SDEG_RS00470 and (SDEG_RS09560 or rnpA [WP_003056083.1]) and SDEG_RS00645 and SDEG_RS00640 and (WP_012766793.1 or SDEG_RS03710) and SDEG_RS08705

Boundary reactions, cytosol, leaves the system: 4-Hydroxy-benzyl alcohol; 5-deoxyribose; Hydroquinone; Sodium; Biotin; 5-Deoxyadenosine; teichuronic acid (GlcA + GalNac, 45 repeating unit).

Boundary reactions, cytosol, both ways: 4,5-dihydroxy-2,3-pentanedione; Produced biomass; Peptidoglycan polymer (n-1 subunits); Sulfur.

Boundary reactions, extracellular space, both ways: 1,2-Diacyl-sn-glycerol (dioctadecanoyl, n-C18:0); 1-hydroxy S-ibuprofen; 1-hydroxy S-ibuprofen-glucuronide; 1-OH-midazolam-glucuronide; 1-OH-midazolam; meso-2,6-Diaminoheptanedioate; 2-hydroxy-atorvastatin-acid / ortho-hydroxy-atorvastatin acid; 2-hydroxy-atorvastatin-acyl-glucuronide; 2-hydroxy-atorvastatin-lactone / ortho-hydroxy-atorvastatin lactone; 2-hydroxy-atorvastatin-lactone-glucuronide; 2-hydroxy-S-ibuprofen; 2-hydroxy S-ibuprofen-glucuronide; 2-Hydroxycarbamazepine; 2-Hydroxy Carbamazepine Glucuronide; 2-Hydroxymetronidazole; 2-Hydroxymetronidazole Glucuronide; 3-hydroxy S-ibuprofen; 3-hydroxy S-ibuprofen-glucuronide; 3-methoxy-acetaminophen; 3-Hydroxycarbamazepine; 3-Hydroxy Carbamazepine Glucuronide; 3-Hydroxydesloratadine; 3-Hydroxydesloratadine Glucuronide; 3-Hydroxy N-Desethylamiodarone (3-Hydroxy_MDEA) (M8); 3-Hydroxy N-Desethylamiodarone Glucuronide (3-Hydroxy_MDEA_Glc) (M15); 3-Hydroxymorphinan; 3-Hydroxymorphinan O-Glucuronide; 4-Amino-5-hydroxymethyl-2-methylpyrimidine; 4-Dehydroxytempol; 4-Dehydroxytempol 1-O-Glucuronide; 4-OH-midazolam-glucuronide; 4-Hydroxydiclofenac; 4-Hydroxydiclofenac Glucuronide; 4-Hydroxybenzyl Ketoprofen; 4-Hydroxybenzyl Ketoprofen Glucuronide; 4-Hydroxy Levamisole (M1); 4-Hydroxy Levamisole Glucuronide; 4-Hydroxymethamphetamine; 4-Hydroxymethamphetamine Glucuronide; 4-Hydroxypropanolol; 4-Hydroxypropranolol Glucuronide; 4-Hydroxytriazolam; 4-Hydroxy Triazolam Glucuronide; 4-Hydroxyvoriconazole; 4-Hydroxyvoriconazole Glucuronide; 4-OH-midazolam; 5-Hydroxy-Sulfapyridine; 5-Hydroxy-Sulfapyridine-O-Glucuronide; 5-hydroxy-fluvastatin; 5-hydroxy-fluvastatin-glucuronide; 6-beta-OH-gliclazide; 6-beta-OH-gliclazide-glucuronide; 6-hydroxy-fluvastatin; 6-hydroxy-fluvastatin-glucuronide; 7-Aminoclonazepam; 7-beta-OH-gliclazide; 7-beta-OH-gliclazide-glucuronide; 7-hydroxy-Efavirenz; 7-hydroxy-Efavirenz Glucuronide; 8,14-Dihydroxyefavirenz; 8,14-Dihydroxyefavirenz Glucuronide; 8-hydroxy-Efavirenz; 8-hydroxy-Efavirenz Glucuronide; chenodeoxycholate; N-Hydroxylated Phenacetin; N-Hydroxylated Phenacetin Glucuronide; R-6-Hydroxywarfarin; R-6-Hydroxywarfarin Glucuronate; R-7-Hydroxywarfarin; R-7-Hydroxy Warfarin Glucuronate; R-8-Hydroxywarfarin; R-8-Hydroxywarfarin Glucuronate; S-4-Hydroxywarfarin; S-4-Hydroxywarfarin Glucuronate; S-6-Hydroxywarfarin; S-6-Hydroxywarfarin Glucuronate; Acetate; Acetyl 4-Aminobenzoylglycine; Acetyl 4-Aminobenzoylglycine Glucuronide; Acetaldehyde; N-acetyl-D-glucosamine; acetaminophen/ paracetamol; Acetaminophen Glucuronide; Acetaminophen glucuronide; Adenosylcobalamin; L-alanyl-L-aspartate; L-alanyl-L-glutamine; L-alanyl-L-glutamate; L-alanylglycine; L-alanyl-L-histidine; L-alanyl-L-leucine; L-alanyl-L-threonine; 4-Hydroxyalprazolam; 4-Hydroxyalprazolam Glucuronide; Alpha-Hydroxyalprazolam; Alpha-Hydroxyalprazolam Glucuronide; Desmethylalfentanil (AM14); Desmethylalfentanil Glucuronide (AM14 Glucuronide); AM1c (cyclosporine); AM1c-glucuronide (cyclosporine); N-(4-Hydroxyphenyl)Propanamide (AM5); N-(4-Hydroxyphenyl)Propanamide Glucuronide (AM5 Glucuronide); Desmethylnoralfentanil (AM6); Desmethylnoralfentanil Glucuronide (AM6 Glucuronide); Amiodarone; Carboxylamiodarone (M12); Carboxylamiodarone Glucuronide (M19); Amiodarone Glucuronide (M16); 4-Aminobenzoylglycine; 4-Aminobenzoylglycine Glucuronide; Oxidation Product Of M3 M6; Amantadine M6 Glucuronide; 7-Amino Nitrozepam; L-arabinose; Arbutin; L-arginine; Arsenobetaine; atorvastatin-acid; atorvastatin-acyl-glucuronide / G2; atorvastatin-ether-glucuronide -G1; atorvastatin-lactone; atorvastatin-lactone-ether-glucuronide / G3; (Bis-(P-Hydroxyphenyl)-Pyridyl-2-Methane; Bis-(P-Hydroxy-Phenyl)-Pyridyl-2-Methane Glucuronide; BILR 355; BILR M10; BILR M12; BILR M14; BILR M15; BILR M16; BILR M7; Bosentan; Bosentan Glucuronide; Biotin; benzoate; Benzoic Acid Glucuronide; calcium(2+); S-carboxy ibuprofen; S-carboxy ibuprofen glucuronide; Carbamazepine; Carbamazepine Glucuronide; Cadmium; CD6168; CD6168 Glucuronide; cellobiose; L-cysteinylglycine; Chloramphenicol; Chloramphenicol 3-Glucuronide; Choline; Cholate.

Boundary reactions, extracellular space, both ways: Citrate; Chloride; Celecoxib; Carboxycelecoxib; Carboxycelecoxib Glucuronide; Celecoxib Glucuronide; Clopidogrel Carboxylic Acid; Clopidogrel Acyl-Beta-D-Glucuronide; Carbon dioxide; Co2+; cerivastatin-M1; cerivastatin-M23; crotonobetaine; Cu2+; cerivastatin-M1-glucuronide; cerivastatin-M23-glucuronide; L-cysteine; Clonazepam; Deaminated Amiodarone (M5); Deaminated Amiodarone Glucuronide (M14); Diclofenac; Diclofenac Acyl Glucuronide; deoxycholic acid; Di-N-Desethylamiodarone (DDEA); Di-N-Desethylamiodarone Glucuronide Conjugate (DDEA_Glc); Desmethylastemizole; Desmethylastemozole Glucuronide; Gemcitabine; 2,2-Difluorodeoxyuridine; glycochenodeoxycholate; 1,4-Dihydroxy-2-naphthoate; Digoxin; Digoxin 16-Glucuronide; Deleobuvir; Deleobuvir Glucuronide; 5-O-Desmethyl Donepezil; 6-O-Desmethyldonepezil; Donepezil Metabolite M11; Donepezil Metabolite M12; Donepezil Metabolite M13; Donepezil Metabolite M14; Donepezil Metabolite M9; Etravarine Dihydroxylated (M4, M5, M6); Etravarine Dihydroxylated Glucuronide; Dihydroxyvoriconazole; Dihydroxyvoriconazole Glucuronide; 2-deoxy-D-ribose; Dextrorphan; Dextrorphan O-Glucuronide; Efavirenz; Efavirenz Glucuronide; Eltrombopag; Eltrombopag Glucuronide (M2); Eltrombopag M3 (Glucuronide Conjugate); Eltrombopag M4 (Glucuronide Conjugate); Estradiol c; 17beta-estradiol 3-glucosiduronic acid; Estriol c; 16-Glucuronide-estriol; Estrone cytosol; estrone 3-glucosiduronic acid; Ethanol; Ezetimibe; Ezetimibe Glucuronide; Fe2+; Fe3+; Folate; Formate; D-Fructose; fluvastatin; fluvstatin-glucuronide; des-isopropyl-dihydro-fluvastatin-tetranor; des-isopropyl-dihydro-fluvastatin-tetranor-glucuronide; D-Galactose; galactitol; D-Glucosamine; gamma-butyrobetaine; glycolaldehyde; glycocholate; glucuronide-conjugate of 3-methoxy-acetaminophen; D-glucose; D-glucuronate; L-glutamine; Galantamine; Galantamine Glucuronide; Glycine; Glycyl-L-asparagine; Glycyl-L-aspartate; glycine betaine; Glycerol; Glycerol 3-phosphate; Gly-Cys; Glycyl-L-glutamine; Glycyl-L-glutamate; Glycylleucine; Glycyl-L-methionine; Glycylphenylalanine; Glycylproline; Glycyl-L-tyrosine; Gemfibrozil; Gemfibrozil 1-O-Beta-Glucuronide; Gemfibrozil M1 (4-Ring Hydroxylated Metabolite); Gemfibrozil M2 (Benzyl Alcohol Metabolite); Gemfibrozil M3 (Benzoic Acid Metabolite); M3 Glucuronide; M2 Glucuronide; M1 Glucuronide; glucuronide-thiomethyl-acetaminophen conjugate; proton; Water; Hg2+; L-histidine; Hesperetin; Hesperetin 3,7-Diglucuronide; Hesperetin 3-O-Glucuronide (Aglycone Of Hesperidin); Hesperetin 3-O-Sulfate; Hesperetin 3-O-Glucuronide 7-Sulfate; Hesperetin 7-O-Glucuronide (Aglycone Of Hesperidin); Hesperetin 7-O-Sulfate; Hesperetin 7-O-Glucuronide 3-Sulfate; ibuprofen-S; ibuprofen acyl glucuronide; L-isoleucine; Indomethacin; Indomethacin Glucuronide; Indinavir; Indanyl Glucuronide M1; Isosorbide 5-Mononitrate; Isosorbide 5-Mononitrate 2-Beta-D-Glucuronide; potassium; Ketoprofen (2-(3-Benzoylphenyl)Propionic Acid); Ketoprofen Glucuronide; D-lactate; L-lactate; Lactulose; Lactose; L-leucine; Losartan-E3174/ losartan-M6; Losartan; Losartan-N1-glucuronide; Losartan-M4 (glucuronide derivative); Losartan-N2-glucuronide / Losartan-M7; L-lysine; Maltose; Maltohexaose; maltotriose; D-Mannose; Midazolam; Midazolam Glucuronide; Midazolam-Glucuronide.

Boundary reactions, extracellular space, both ways: D-Methionine; L-methionine; L-methionyl-L-alanine; L-methionine-R-sulfoxide; L-Methionine Sulfoxide; magnesium; Misonidazole; Misonidazole Glucuronide; Mn2+; D-Mannitol; Menaquinone 7; Morphine; Morphine 3-Glucuronide; Morphine 6-Glucuronide; Metronidazole; Metronidazole Beta-D-Glucuronide; Sodium; Nicotinate; Nitrosochloramphenicol; Ammonium; NMN; Nitrite; Nisoldipine (M5); Nisoldipine (M5) Glucuronide; Norverapamil; Norverapamil Glucuronide; Nitrazepam, Benzalin, Neozepam; O2; O-Desmethylepigalantamine; O-Desmethylepigalantamine Glucuronide; O-Desmethylgalantamine; O-Desmethylgalantamine Glucuronide; Etravarine Monohydroxylated (M1, M2, M3); Etravarine Monohydroxylated Glucuronide (M7); P-Hydroxyphenobarbital; Phenobarbital O-Glucuronide; Ornithine; Lead; L-phenylalanine; Protoheme; p-hydroxyphenylpropionic acid; 3-(3-Hydroxyphenyl)Propionate Glucuronide; Phenacetin Glucuronide; hydrogenphosphate; (R)-Pantothenate; L-proline; Probenecid; Probenecid Acyl Beta-D-Glucuronide; Prontosil; Prontosil Glucuronide; Propranolol; Propranolol Glucuronide; Paroxetine Mi; Paroxetine Mii; Paroxetine Mii Glucuronide; Paroxetine Mi Glucuronide; Putrescine; pitavastatin; pitavastatin-glucuronide; pravastatin; pravastatin glucuronide; Pyridoxine; Ubiquinone-8; R406; Lactam N-Glucuronide Of R406; R529; Glucuronide R529; Regorafenib; regorafenib-N-ß-glucuronide; Repaglinide; Repaglinide Acyl-Beta-D-Glucuronide; D-ribose; Riboflavin; SKF 104557 (N-Despropyl Ropinirole); SKF 104557 Carbamyl Glucuronide; SKF 96990; SKF 96990 Glucuronide; Hydroxy Ropinirole; SKF 89124 Glucuronide; rosuvastatin; rosuvastatin-glucuronide; Salicin; Sb-611855 (Intermediate Of M3); Sb_Y (Intermediate Of M4); D-glucitol; SCH 488128; SCH 57871; SCH 57871 Glucuronide; L-serine; Nw 1689 (N-Dealkylated Safinamide); Nw 1689 Acyl Glucuronide; Sulfathiazole; Sulfathiazole Glucuronide; Siroheme; simvastatin-acyl-glucuronide; 2-Sulfamoylacetylphenol; 2-Sulfamoylacetylphenol Glucuronide; simvastatin dihydroxy acid form; SN-38; SN38 glucuronide; sulfate; Spermidine; Sulfinpyrazone; Sulfinpyrazone Glucuronide; Sulfinpyrazone Sulfone; Sulfinpyrazone Sulfone Glucuronide; Sitagliptin; Sitagliptin M3 (Ether Glucuronide Conjugate Of A Hydroxylated Derivative); Sitagliptin M4 (N-Carbomyl Glucuronide Conjugate); starch, structure 1 (1,6-{7[1,4-Glc], 4[1,4-Glc]}); starch, structure 2 (1,6-{2[1,4-Glc], [1,4-Glc]}); Succinate; Sucrose; N-(2-Methyl-3-Chlorophenyl)-Anthranilic Acid; Taurine; taurocholate; taurochenodeoxycholate; Taurodeoxycholic acid; Troglitazone; Troglitazone Glucuronide; Thiamin; thiomethyl-sulphoxide-conjugate-acetaminophen; Tolfenamic Acid; Tolfenamic Acid 1A; Tolfenamic Acid 1B; Tolfenamic Acid 1X; Tolfenamic Acid 2; Tolfenamic Acid 2A; Tolfenamic Acid 3; Tolfenamic Acid 4; N-(2-Hydroxymethyl-3-Chlorophenyl)-Anthranilic Acid; N-(2-Hydroxymethyl-3-Chloro-4-Hydroxyphenyl)-Anthranilic Acid; N-(2-Formyl-3-Chlorophenyl) Anthranilic Acid; N-(2-Methyl-3- Chloro-4-Hydroxyphenyl)-Anthranilic Acid; Tolfenamic Acid M4A; N-(2-Methyl-3-Chloro-5-Hydroxyphenyl)-Anthranilic Acid; Tolfenamic Acid M5A; Tolfenamic Acid M5B; N-(2-Carboxy-3-Chlorophenyl)-Anthranilic Acid; N-(2-Methyl-3-Chloro-4-Metoxyphenyl)-Anthranilic Acid; Telmisartan; Telmisartan Glucuronide; trimethylamine; thiomethyl-conjugate-acetaminophen; Tolcapone; Tolcapone N-Acetyl Amino Metabolite; Tolcapone N-Acetyl Amino Glucuronide; Tolcapone Amine Derivative; Tolcapone Amine Glucuronide; Tolcapone 3-Beta-D-Glucuronide.

Boundary reactions, extracellular space, both ways: Tempol 1-O-Glucuronide And 4-O-Glucoside; Tempol 4-O-Glucoside; Tempol 4-O-Glucuronide; Tempol Hydroxylamine; Trehalose; L-tryptophan; thiomethyl-sulphoxide-acetaminophen-glucuronide; uracil; L-valine; Xanthine; Zinc.

Subsystem: Exchange/demand reaction